Phenylalanine metabolism in Lentilactobacillus diolivorans DSM 14421
Subsystem of Lactobacillus diolivorans DSM 14421 (Tjmoutinho/Lactobacillus), a genome-scale metabolic model of Lentilactobacillus diolivorans DSM 14421. It holds 6 reactions and 9 genes.
The model file names no subsystems; reactions are grouped by the subsystem or pathway that their identifiers have in BiGG, VMH, KEGG or MetaCyc, so a group may be only a fragment of its pathway.

reaction | equation | compartment | EC | gene rule | PMID
rxn01843_c: 2-phenylacetamide amidohydrolase | H2O + H+ + 2-Phenylacetamide ⇌ NH3 + PACT | cytosol | 3.5.1.4 | 1423739_._3_._peg_._862 | -
rxn00171_c: acetaldehyde:NAD+ oxidoreductase (CoA-acetylating) | NAD + CoA + Acetaldehyde ⇌ NADH + Acetyl-CoA + H+ | cytosol | 1.2.1.10 | 1423739_._3_._peg_._1547 or 1423739_._3_._peg_._2434 | -
rxn01895_c: 2-Hydroxy-6-oxonona-2,4-diene-1,9-dioate succinylhydrolase | H2O + 2-Hydroxy-6-oxonona-2,4-diene-1,9-dioate → Succinate + H+ + Oxopent-4-enoate | cytosol | 3.7.1.-, 3.7.1.14 | 1423739_._3_._peg_._2026 | -
rxn04604_c: 2-hydroxy-6-ketononotrienedioate hydrolase | H2O + 2-Hydroxy-6-ketononatrienedioate → H+ + Fumarate + Oxopent-4-enoate | cytosol | 3.7.1.-, 3.7.1.14 | 1423739_._3_._peg_._2026 | -
rxn04750_c: (S)-3-hydroxyacyl-CoA:NAD+ oxidoreductase | NAD + 4 H+ + (3S)-3-Hydroxyadipyl-CoA ⇌ NADH + 3-Oxoadipyl-CoA | cytosol | 1.1.1.157, 1.1.1.35 | (1423739_._3_._peg_._2611 or 1423739_._3_._peg_._399 or 1423739_._3_._peg_._6) or (1423739_._3_._peg_._2611 or 1423739_._3_._peg_._399 or 1423739_._3_._peg_._6) | -
rxn00493_c: L-Phenylalanine:2-oxoglutarate aminotransferase | 2-Oxoglutarate + L-Phenylalanine ⇌ L-Glutamate + Phenylpyruvate | cytosol | 2.6.1.1, 2.6.1.5, 2.6.1.57 | 1423739_._3_._peg_._233 or 1423739_._3_._peg_._3186 | -

Genes: 1423739_._3_._peg_._862, 1423739_._3_._peg_._1547, 1423739_._3_._peg_._2434, 1423739_._3_._peg_._2026, 1423739_._3_._peg_._2611, 1423739_._3_._peg_._399, 1423739_._3_._peg_._6, 1423739_._3_._peg_._233, 1423739_._3_._peg_._3186